Organism: Rattus norvegicus
Category: Metabolic
Propagated by homology from PW019908

Summary:
A triglyceride (TG, triacylglycerol, TAG, or triacylglyceride) is an ester derived from glycerol and three fatty acids. Triglycerides are the main constituents of body fat in humans and other animals, as well as vegetable fat. They are also present in the blood to enable the bidirectional transference of adipose fat and blood glucose from the liver, and are a major component of human skin oils. (Wikipedia) De novo biosynthesis of triglycerides is also known as the phosphatidic acid pathway, and it is mainly associated with the liver and adipose tissue. All membrane-localized enzymes are coloured dark green in the image. First, dihydroxyacetone phosphate (or glycerone phosphate) from glycolysis is used by the cytosolic enzyme glycerol-3-phosphate dehydrogenase [NAD(+)] to synthesize sn-glycerol 3-phosphate. Second, the mitochondrial outer membrane enzyme glycerol-3-phosphate acyltransferase esterifies an acyl-group to the sn-1 position of sn-glycerol 3-phosphate to form 1-acyl-sn-glycerol 3-phosphate (lysophosphatidic acid or LPA). The next three steps are localized to the endoplasmic reticulum membrane. The enzyme 1-acyl-sn-glycerol-3-phosphate acyltransferase converts LPA into phosphatidic acid (1,2-diacyl-sn-glycerol 3-phosphate) by esterifying an acyl-group to the sn-2 position of the glycerol backbone. Next, magnesium-dependent phosphatidate phosphatase catalyzes the conversion of phosphatidic acid into diacylglycerol. Last, the enzyme diacylglycerol O-acyltransferase synthesizes triacylglycerol from diacylglycerol and a fatty acyl-CoA.

Reactions among these elements:
1. Dihydroxyacetone phosphate + NADH => Glycerol 3-phosphate + NAD; catalyst: Glycerol-3-phosphate dehydrogenase [NAD(+)], cytoplasmic
2. Eicosanoyl-CoA + Glycerol 3-phosphate => Coenzyme A + LysoPA(20:0/0:0); catalyst: Glycerol-3-phosphate acyltransferase (Gpat2)
3. LysoPA(20:0/0:0) + Myristoleoyl-CoA => Coenzyme A + PA(20:0/14:1(9Z)); catalyst: 1-Acyl-sn-glycerol-3-phosphate acyltransferase
4. PA(20:0/14:1(9Z)) + Water => DG(20:0/14:1(9Z)/0:0) + Phosphate; catalyst: Phosphatidate phosphatase
5. DG(20:0/14:1(9Z)/0:0) + γ-Linolenoyl-CoA => TG(20:0/14:1(9Z)/18:3(6Z,9Z,12Z)) + Coenzyme A; catalyst: Diacylglycerol O-acyltransferase

Proteins:
Glycerol-3-phosphate dehydrogenase [NAD(+)], cytoplasmic (Gpd1, Q5I0F4)

Metabolites:
Coenzyme A; DG(20:0/14:1(9Z)/0:0); Dihydroxyacetone phosphate; Eicosanoyl-CoA; Glycerol 3-phosphate; Hydrogen Ion; LysoPA(20:0/0:0); Myristoleoyl-CoA; NAD; NADH; PA(20:0/14:1(9Z)); Phosphate; TG(20:0/14:1(9Z)/18:3(6Z,9Z,12Z)); Water; γ-Linolenoyl-CoA

Pathway: De Novo Triacylglycerol Biosynthesis TG(20:0/14:1(9Z)/18:3(6Z,9Z,12Z)) (PW170656)